One subsystem of genome-scale metabolic model for Pseudomonas aeruginosa PAO1 (medeirosfilho1/Integration-paeruginosa), a genome-scale metabolic model of Pseudomonas aeruginosa PAO1: 87 reactions and 54 genes (part 5 of 17).

(continued) (PA1737 and PA2815 and PA3426 and PA3454) or (PA1737 and PA2815 and PA3454) and PA4330 or (PA1737 and PA2815 and PA3454) and PA5188 or (PA1737 and PA2841 and PA2940 and PA4435) or (PA1737 and PA2841 and PA2940 and PA4994) or (PA1737 and PA2841 and foaB [PA3013] and PA4435) or (PA1737 and PA2841 and foaB [PA3013] and PA4994) or (PA1737 and PA2841 and PA3454 and PA4435) or (PA1737 and PA2841 and PA3454 and PA4994) or PA1737 and (PA2940 and faoA [PA3014] and PA4435) or PA1737 and (PA2940 and faoA [PA3014] and PA4994) or (PA1737 and PA2940 and PA3426 and PA4435) or (PA1737 and PA2940 and PA3426 and PA4994) or (PA1737 and PA2940 and PA4330 and PA4435) or (PA1737 and PA2940 and PA4330 and PA4994) or (PA1737 and PA2940 and PA4435) and PA5188 or (PA1737 and PA2940 and PA4994) and PA5188 or PA1737 and (foaB [PA3013] and faoA [PA3014] and PA4435) or PA1737 and (foaB [PA3013] and faoA [PA3014] and PA4994) or (PA1737 and foaB [PA3013] and PA3426 and PA4435) or (PA1737 and foaB [PA3013] and PA3426 and PA4994) or (PA1737 and foaB [PA3013] and PA4330 and PA4435) or (PA1737 and foaB [PA3013] and PA4330 and PA4994) or (PA1737 and foaB [PA3013] and PA4435) and PA5188 or (PA1737 and foaB [PA3013] and PA4994) and PA5188 or PA1737 and (faoA [PA3014] and PA3454 and PA4435) or PA1737 and (faoA [PA3014] and PA3454 and PA4994) or (PA1737 and PA3426 and PA3454 and PA4435) or (PA1737 and PA3426 and PA3454 and PA4994) or (PA1737 and PA3454 and PA4330 and PA4435) or (PA1737 and PA3454 and PA4330 and PA4994) or (PA1737 and PA3454 and PA4435) and PA5188 or (PA1737 and PA3454 and PA4994) and PA5188 or PA1748 and (PA2550 and PA2940 and faoA [PA3014]) or (PA1748 and PA2550 and PA2940 and PA5188) or PA1748 and (PA2550 and foaB [PA3013] and faoA [PA3014]) or (PA1748 and PA2550 and foaB [PA3013] and PA5188) or PA1748 and (PA2550 and faoA [PA3014] and PA3454) or (PA1748 and PA2550 and PA3454 and PA5188) or PA1748 and (PA2815 and PA2940 and faoA [PA3014]) or (PA1748 and PA2815 and PA2940 and PA5188) or PA1748 and (PA2815 and foaB [PA3013] and faoA [PA3014]) or (PA1748 and PA2815 and foaB [PA3013] and PA5188) or PA1748 and (PA2815 and faoA [PA3014] and PA3454) or (PA1748 and PA2815 and PA3454 and PA5188) or PA1748 and (PA2940 and faoA [PA3014] and PA4435) or PA1748 and (PA2940 and faoA [PA3014] and PA4994) or (PA1748 and PA2940 and PA4435 and PA5188) or (PA1748 and PA2940 and PA4994 and PA5188) or PA1748 and (foaB [PA3013] and faoA [PA3014] and PA4435) or PA1748 and (foaB [PA3013] and faoA [PA3014] and PA4994) or (PA1748 and foaB [PA3013] and PA4435 and PA5188) or (PA1748 and foaB [PA3013] and PA4994 and PA5188) or PA1748 and (faoA [PA3014] and PA3454 and PA4435) or PA1748 and (faoA [PA3014] and PA3454 and PA4994) or (PA1748 and PA3454 and PA4435 and PA5188) or (PA1748 and PA3454 and PA4994 and PA5188) or PA1821 and (PA2550 and PA2940 and faoA [PA3014]) or (PA1821 and PA2550 and PA2940 and PA5188) or PA1821 and (PA2550 and foaB [PA3013] and faoA [PA3014]) or (PA1821 and PA2550 and foaB [PA3013] and PA5188) or PA1821 and (PA2550 and faoA [PA3014] and PA3454) or (PA1821 and PA2550 and PA3454 and PA5188) or PA1821 and (PA2815 and PA2940 and faoA [PA3014]) or (PA1821 and PA2815 and PA2940 and PA5188) or PA1821 and (PA2815 and foaB [PA3013] and faoA [PA3014]) or (PA1821 and PA2815 and foaB [PA3013] and PA5188) or PA1821 and (PA2815 and faoA [PA3014] and PA3454) or (PA1821 and PA2815 and PA3454 and PA5188) or PA1821 and (PA2940 and faoA [PA3014] and PA4435) or PA1821 and (PA2940 and faoA [PA3014] and PA4994) or (PA1821 and PA2940 and PA4435 and PA5188) or (PA1821 and PA2940 and PA4994 and PA5188) or PA1821 and (foaB [PA3013] and faoA [PA3014] and PA4435) or PA1821 and (foaB [PA3013] and faoA [PA3014] and PA4994) or (PA1821 and foaB [PA3013] and PA4435 and PA5188) or (PA1821 and foaB [PA3013] and PA4994 and PA5188) or PA1821 and (faoA [PA3014] and PA3454 and PA4435) or PA1821 and (faoA [PA3014] and PA3454 and PA4994) or (PA1821 and PA3454 and PA4435 and PA5188) or (PA1821 and PA3454 and PA4994 and PA5188) or (PA2550 and PA2767 and PA2940 and faoA [PA3014]) or (PA2550 and PA2767 and PA2940 and PA5188) or (PA2550 and PA2767 and foaB [PA3013] and faoA [PA3014]) or (PA2550 and PA2767 and foaB [PA3013] and PA5188) or (PA2550 and PA2767 and faoA [PA3014] and PA3454) or (PA2550 and PA2767 and PA3454 and PA5188) or (PA2550 and PA2841 and PA2940 and faoA [PA3014]) or (PA2550 and PA2841 and PA2940 and PA5188) or (PA2550 and PA2841 and foaB [PA3013] and faoA [PA3014]) or (PA2550 and PA2841 and foaB [PA3013] and PA5188) or (PA2550 and PA2841 and faoA [PA3014] and PA3454) or (PA2550 and PA2841 and PA3454 and PA5188) or (PA2550 and PA2940 and faoA [PA3014]) and PA3426 or (PA2550 and PA2940 and faoA [PA3014]) and PA4330 or (PA2550 and PA2940 and faoA [PA3014]) and PA5188 or (PA2550 and PA2940 and PA3426 and PA5188) or (PA2550 and PA2940 and PA4330 and PA5188) or (PA2550 and foaB [PA3013] and faoA [PA3014]) and PA3426 or (PA2550 and foaB [PA3013] and faoA [PA3014]) and PA4330 or (PA2550 and foaB [PA3013] and faoA [PA3014]) and PA5188 or (PA2550 and foaB [PA3013] and PA3426 and PA5188) or (PA2550 and foaB [PA3013] and PA4330 and PA5188) or (PA2550 and faoA [PA3014] and PA3426 and PA3454) or (PA2550 and faoA [PA3014] and PA3454) and PA4330 or (PA2550 and faoA [PA3014] and PA3454) and PA5188 or (PA2550 and PA3426 and PA3454 and PA5188) or (PA2550 and PA3454 and PA4330 and PA5188) or PA2767 and (PA2815 and PA2940 and faoA [PA3014]) or (PA2767 and PA2815 and PA2940 and PA5188) or PA2767 and (PA2815 and foaB [PA3013] and faoA [PA3014]) or (PA2767 and PA2815 and foaB [PA3013] and PA5188) or PA2767 and (PA2815 and faoA [PA3014] and PA3454) or (PA2767 and PA2815 and PA3454 and PA5188) or PA2767 and (PA2940 and faoA [PA3014] and PA4435) or PA2767 and (PA2940 and faoA [PA3014] and PA4994) or (PA2767 and PA2940 and PA4435 and PA5188) or (PA2767 and PA2940 and PA4994 and PA5188) or PA2767 and (foaB [PA3013] and faoA [PA3014] and PA4435) or PA2767 and (foaB [PA3013] and faoA [PA3014] and PA4994) or (PA2767 and foaB [PA3013] and PA4435 and PA5188) or (PA2767 and foaB [PA3013] and PA4994 and PA5188) or PA2767 and (faoA [PA3014] and PA3454 and PA4435) or PA2767 and (faoA [PA3014] and PA3454 and PA4994) or (PA2767 and PA3454 and PA4435 and PA5188) or (PA2767 and PA3454 and PA4994 and PA5188) or (PA2815 and PA2841 and PA2940 and faoA [PA3014]) or (PA2815 and PA2841 and PA2940 and PA5188) or (PA2815 and PA2841 and foaB [PA3013] and faoA [PA3014]) or (PA2815 and PA2841 and foaB [PA3013] and PA5188) or (PA2815 and PA2841 and faoA [PA3014] and PA3454) or (PA2815 and PA2841 and PA3454 and PA5188) or (PA2815 and PA2940 and faoA [PA3014]) and PA3426 or (PA2815 and PA2940 and faoA [PA3014]) and PA4330 or (PA2815 and PA2940 and faoA [PA3014]) and PA5188 or (PA2815 and PA2940 and PA3426 and PA5188) or (PA2815 and PA2940 and PA4330 and PA5188) or (PA2815 and foaB [PA3013] and faoA [PA3014]) and PA3426 or (PA2815 and foaB [PA3013] and faoA [PA3014]) and PA4330 or (PA2815 and foaB [PA3013] and faoA [PA3014]) and PA5188 or (PA2815 and foaB [PA3013] and PA3426 and PA5188) or (PA2815 and foaB [PA3013] and PA4330 and PA5188) or (PA2815 and faoA [PA3014] and PA3426 and PA3454) or (PA2815 and faoA [PA3014] and PA3454) and PA4330 or (PA2815 and faoA [PA3014] and PA3454) and PA5188 or (PA2815 and PA3426 and PA3454 and PA5188) or (PA2815 and PA3454 and PA4330 and PA5188) or PA2841 and (PA2940 and faoA [PA3014] and PA4435) or PA2841 and (PA2940 and faoA [PA3014] and PA4994) or (PA2841 and PA2940 and PA4435 and PA5188) or (PA2841 and PA2940 and PA4994 and PA5188) or PA2841 and (foaB [PA3013] and faoA [PA3014] and PA4435) or PA2841 and (foaB [PA3013] and faoA [PA3014] and PA4994) or (PA2841 and foaB [PA3013] and PA4435 and PA5188) or (PA2841 and foaB [PA3013] and PA4994 and PA5188) or PA2841 and (faoA [PA3014] and PA3454 and PA4435) or PA2841 and (faoA [PA3014] and PA3454 and PA4994) or (PA2841 and PA3454 and PA4435 and PA5188) or (PA2841 and PA3454 and PA4994 and PA5188) or (PA2940 and faoA [PA3014] and PA3426 and PA4435) or (PA2940 and faoA [PA3014] and PA3426 and PA4994) or (PA2940 and faoA [PA3014] and PA4330 and PA4435) or (PA2940 and faoA [PA3014] and PA4330 and PA4994) or (PA2940 and faoA [PA3014] and PA4435) and PA5188 or (PA2940 and faoA [PA3014] and PA4994) and PA5188 or (PA2940 and PA3426 and PA4435 and PA5188) or (PA2940 and PA3426 and PA4994 and PA5188) or (PA2940 and PA4330 and PA4435 and PA5188) or (PA2940 and PA4330 and PA4994 and PA5188) or (foaB [PA3013] and faoA [PA3014] and PA3426 and PA4435) or (foaB [PA3013] and faoA [PA3014] and PA3426 and PA4994) or (foaB [PA3013] and faoA [PA3014] and PA4330 and PA4435) or (foaB [PA3013] and faoA [PA3014] and PA4330 and PA4994) or (foaB [PA3013] and faoA [PA3014] and PA4435) and PA5188 or (foaB [PA3013] and faoA [PA3014] and PA4994) and PA5188 or (foaB [PA3013] and PA3426 and PA4435 and PA5188) or (foaB [PA3013] and PA3426 and PA4994 and PA5188) or (foaB [PA3013] and PA4330 and PA4435 and PA5188) or (foaB [PA3013] and PA4330 and PA4994 and PA5188) or (faoA [PA3014] and PA3426 and PA3454 and PA4435) or (faoA [PA3014] and PA3426 and PA3454 and PA4994) or (faoA [PA3014] and PA3454 and PA4330 and PA4435) or (faoA [PA3014] and PA3454 and PA4330 and PA4994) or (faoA [PA3014] and PA3454 and PA4435) and PA5188 or (faoA [PA3014] and PA3454 and PA4994) and PA5188 or (PA3426 and PA3454 and PA4435 and PA5188) or (PA3426 and PA3454 and PA4994 and PA5188) or (PA3454 and PA4330 and PA4435 and PA5188) or (PA3454 and PA4330 and PA4994 and PA5188)
   Note: PROTEIN_ASSOCIATION: (PA0879 or PA1187 or PA1535 or PA2550 or PA4435 or PA4994 or PA2815) and (PA0744 or PA0745 or PA1021 or PA1240 or PA1629 or PA1737 or PA1748 or PA1821 or PA2767 or PA2841 or FaoA or PA3426 or PA4330) and (PA1737 or FaoA or PA5188) and (PA2940 or FoaB or PA3454)
PROTEIN_CLASS: 2.3.1.16|1.1.1.35|4.2.1.17|1.3.8.7|1.3.99.-
SOURCE: Curation
DGR: null
DGR_ERROR: null
KEGG: null
METACYC: null
BIGG: null
IMO1056: null
KEGG_PATHWAY: null
METACYC_PATHWAY: null
MODELSEED_PATHWAY: null
REFERENCES: null

Subsystem: Fatty acid degradation